Peptidoglycan biosynthesis in Armatimonadetes bacterium UBA5352
Subsystem of 1953132.0 (lanl/friendlyNets), a genome-scale metabolic model of Armatimonadetes bacterium UBA5352. It holds 7 reactions and 8 genes.
The model file names no subsystems; reactions are grouped by the subsystem or pathway that their identifiers have in BiGG, VMH, KEGG or MetaCyc, so a group may be only a fragment of its pathway.

1. UDP-N-acetylmuramoyl-L-alanyl-D-glutamyl-L-lysine:alanyl-D-alanine (rxn03141_c0), EC 6.3.2.10
   Ala-Ala + UDP-N-acetylmuramoyl-L-alanyl-gamma-D-glutamyl-L-lysine + ATP -> ADP + Phosphate + H+ + UDPMurAc(oyl-L-Ala-D-gamma-Glu-L-Lys-D-Ala-D-Ala)  (cytosol)
   Genes: MCX8053898.1 or MCX8053896.1 or MCX8053564.1

2. UDPMurAc(oyl-L-Ala-D-gamma-Glu-L-Lys-D-Ala-D-Ala):undecaprenyl-phosphate phospho-N-acetylmuramoyl-pentapeptide-transferase (rxn03903_c0), EC 2.7.8.13
   Undecaprenylphosphate + UDPMurAc(oyl-L-Ala-D-gamma-Glu-L-Lys-D-Ala-D-Ala) <-> MurAc(oyl-L-Ala-D-gamma-Glu-L-Lys-D-Ala-D-Ala)-diphospho- undecaprenol + UMP  (cytosol)
   Genes: MCX8053563.1 or MCX8053895.1

3. UDP-N-acetylmuramoyl-L-alanyl-gamma-D-glutamyl-meso-2,6-diaminopimeloyl-D-alanyl-D-alanine:undecaprenyl-phosphate phospho-N-acetylmuramoyl-pentapeptide-transferase (rxn03904_c0), EC 2.7.8.13
   UDP-N-acetylmuramoyl-L-alanyl-D-glutamyl-6-carboxy-L-lysyl-D-alanyl- D-alanine + Undecaprenylphosphate <-> UMP + Undecaprenyl-diphospho-N-acetylmuramoyl-L-alanyl-D-glutamyl-meso-2-6-diaminopimeloyl-D-alanyl-D-alanine  (cytosol)
   Genes: MCX8053563.1 or MCX8053895.1

4. UDP-N-acetyl-D-glucosamine:undecaprenyl-diphospho-N-acetylmuramoyl-L-alanyl-gamma-D-glutamyl-meso-2,6-diaminopimeloyl-D-alanyl-D-alanine 4-beta-N-acetylglucosaminlytransferase (rxn03408_c0), EC 2.4.1.227
   UDP-N-acetylglucosamine + Undecaprenyl-diphospho-N-acetylmuramoyl-L-alanyl-D-glutamyl-meso-2-6-diaminopimeloyl-D-alanyl-D-alanine <-> UDP + Undecaprenyl-diphospho-N-acetylmuramoyl--N-acetylglucosamine-L-ala-D-glu-meso-2-6-diaminopimeloyl-D-ala-D-ala  (cytosol)
   Genes: MCX8053560.1

5. UDP-N-acetyl-D-glucosamine:N-acetyl-alpha-D-muramyl(oyl-L-Ala-gamma-D-Glu-L-Lys-D-Ala-D-Ala)-diphosphoundecaprenol 4-beta-N-acetylglucosaminlytransferase (rxn03933_c0), EC 2.4.1.227
   UDP-N-acetylglucosamine + MurAc(oyl-L-Ala-D-gamma-Glu-L-Lys-D-Ala-D-Ala)-diphospho- undecaprenol <-> UDP + Undecaprenyl-diphospho-N-acetylmuramoyl-(N-acetylglucosamine)-L-alanyl-gamma-D-glutamyl-L-lysyl-D-alanyl-D-alanine  (cytosol)
   Genes: MCX8053560.1

6. Undecaprenyl-diphospho-N-acetylmuramoyl-(N-acetylglucosamine)-L-alanyl-gamma-D-glutamyl-L-lysyl-D-alanyl-D-alanine:ammonia ligase (ADP-forming) (rxn03407_c0), EC 6.3.5.-
   Undecaprenyl-diphospho-N-acetylmuramoyl-(N-acetylglucosamine)-L-alanyl-gamma-D-glutamyl-L-lysyl-D-alanyl-D-alanine + ATP + NH3 -> Undecaprenyl-diphospho-N-acetylmuramoyl-(N-acetylglucosamine)-L-alanyl-D-isoglutaminyl-L-lysyl-D-alanyl-D-alanine + ADP + Phosphate + H+  (cytosol)
   Genes: MCX8054018.1

7. Undecaprenyl-diphosphate phosphohydrolase (rxn03901_c0), EC 3.6.1.27
   H2O + Bactoprenyl diphosphate -> Phosphate + 2 H+ + Undecaprenylphosphate  (cytosol)
   Genes: MCX8052174.1